MycoTube_base (Unsaif/metabolic_modelling_advancements): Aromatic Compound degradation
Organism: an organism or community that the file does not name
4 reactions and 1 gene.
The model file names no subsystems; reactions are grouped by the subsystem or pathway that their identifiers have in BiGG, VMH, KEGG or MetaCyc, so a group may be only a fragment of its pathway.

1. Benzoate CoA ligase, EC 6.2.1.25
   ATP + Coenzyme A + 4 H+ + Benzoate -> AMP + Diphosphate + Benzoyl-CoA  (cytosol)
   Genes: NP_217464.1

2. Benzoylsuccinyl-CoA thiolase
   Coenzyme A + 4 H+ + O-Succinylbenzoyl-CoA <-> Succinyl-CoA + Benzoyl-CoA  (cytosol)

3. Succinyl:4-hydroxybenzoate CoA transferase
   4-Hydroxybenzoate + Succinyl-CoA <-> Succinate + 4 hydroxybenoyl CoA  (cytosol)

4. 4-hydroxybenzoate--coenzyme A ligase, EC 6.2.1.27
   4-Hydroxybenzoate + ATP + Coenzyme A -> AMP + Diphosphate + 4 hydroxybenoyl CoA  (cytosol)
   Genes: NP_217464.1